Starch and sucrose metabolism in Salmonella enterica subsp enterica serovar Enteritidis str CDC 2010K 1566
Subsystem of AGORA2 Salmonella enterica subsp enterica serovar Enteritidis str CDC 2010K 1566, a genome-scale metabolic model of Salmonella enterica subsp enterica serovar Enteritidis str CDC 2010K 1566, version 2.01. It holds 20 reactions and 13 genes.

1. Amylomaltase (maltotriose) (AMALT1), EC 2.4.1.25
   Maltose + maltotriose => D-glucose + Maltotetraose  (cytosol)
   Genes: SEEE1566_RS28670

2. beta-glucosidase (methyl-alpha-D-glucoside) (MADGBG), EC 3.2.1.21
   H2O + alpha-Methyl-D-glucoside <=> D-glucose + methanol  (cytosol)
   Genes: SEEE1566_RS42615

3. beta-glucosidase (MBDGBG), EC 3.2.1.21
   H2O + beta-Methylglucoside <=> D-glucose + methanol  (cytosol)
   Genes: SEEE1566_RS42615

4. Amylomaltase (maltotetraose) (AMALT2), EC 2.4.1.25
   Maltose + Maltotetraose => D-glucose + maltopentaose  (cytosol)
   Genes: SEEE1566_RS28670

5. Amylomaltase (maltopentaose) (AMALT3), EC 2.4.1.25
   Maltose + maltopentaose => D-glucose + Maltohexaose  (cytosol)
   Genes: SEEE1566_RS28670

6. Amylomaltase (maltohexaose) (AMALT4), EC 2.4.1.25
   Maltose + Maltohexaose => D-glucose + maltoheptaose  (cytosol)
   Genes: SEEE1566_RS28670

7. Maltodextrin phosphorylase (maltoheptaose) (MLTP3), EC 2.4.1.1
   maltoheptaose + phosphate <=> D-Glucose 1-phosphate + Maltohexaose  (cytosol)
   Genes: SEEE1566_RS28665

8. Glucose-1-phosphate cytidylyltransferase (EC 2.7.7.33) (G1PCT)
   CTP + D-Glucose 1-phosphate + H+ <=> CDPglucose + Diphosphate  (cytosol)
   Genes: SEEE1566_RS45165

9. Maltodextrin phosphorylase (maltopentaose) (MLTP1), EC 2.4.1.1
   maltopentaose + phosphate <=> D-Glucose 1-phosphate + Maltotetraose  (cytosol)
   Genes: SEEE1566_RS28665

10. Maltodextrin phosphorylase (maltohexaose) (MLTP2), EC 2.4.1.1
   Maltohexaose + phosphate <=> D-Glucose 1-phosphate + maltopentaose  (cytosol)
   Genes: SEEE1566_RS28665

11. 1,4-beta-D-Glucan glucohydrolase (BGLA), EC 3.2.1.21
   cellobiose + H2O => 2 D-glucose  (cytosol)
   Genes: SEEE1566_RS42615

12. glycogen synthase (ADPGlc) (GLCS1), EC 2.4.1.21
   ADP alpha-D-glucoside(2-) => ADP + Glycogen + H+  (cytosol)
   Genes: SEEE1566_RS28565

13. glycogen phosphorylase (GLCP)
   Glycogen + phosphate => D-Glucose 1-phosphate  (cytosol)
   Genes: SEEE1566_RS28665 or SEEE1566_RS28570

14. Alpha-Glucosidase (MALT), EC 3.2.1.20
   H2O + Maltose => 2 D-glucose  (cytosol)
   Genes: SEEE1566_RS29640

15. maltose-6-phosphate hydrolase (MALT6PH), EC 3.2.1.122
   H2O + Maltose 6-phosphate => D-Glucose 6-phosphate + D-glucose  (cytosol)

16. alpha,alpha-trehalose-phosphate synthase (UDP-forming) (TRE6PS), EC 2.4.1.15
   D-Glucose 6-phosphate + UDPglucose => H+ + alpha,alpha-Trehalose 6-phosphate + UDP  (cytosol)
   Genes: SEEE1566_RS35210

17. trehalose-6-phosphate hydrolase (TRE6PH), EC 3.2.1.93
   H2O + alpha,alpha-Trehalose 6-phosphate => D-Glucose 6-phosphate + D-glucose  (cytosol)
   Genes: SEEE1566_RS31650

18. trehalose-phosphatase (TRE6PP), EC 3.1.3.12
   H2O + alpha,alpha-Trehalose 6-phosphate => phosphate + Trehalose  (cytosol)
   Genes: SEEE1566_RS35215

19. Alpha, Alpha-Trehalase (TREH), EC 3.2.1.28
   H2O + Trehalose => 2 D-glucose  (cytosol)
   Genes: SEEE1566_RS34445 or SEEE1566_RS28235

20. maltose O-acetyltransferase (MALTATr), EC 2.3.1.79
   Acetyl-CoA + Maltose <=> Acetyl-maltose + CoA  (cytosol)
   Genes: SEEE1566_RS29980

Genes: SEEE1566_RS28670, SEEE1566_RS42615, SEEE1566_RS45165, SEEE1566_RS28665, SEEE1566_RS28570, SEEE1566_RS28565, SEEE1566_RS29640, SEEE1566_RS29980, SEEE1566_RS31650, SEEE1566_RS35215, SEEE1566_RS35210, SEEE1566_RS34445, SEEE1566_RS28235